# Cardiolipin Biosynthesis CL(18:0/22:6(4Z,7Z,10Z,13Z,16Z,19Z)/18:4(6Z,9Z,12Z,15Z)/20:5(5Z,8Z,11Z,14Z,17Z)) (SMP0651588)

Organism: Rattus norvegicus
Category: Metabolite Pathway / Metabolic

## Summary
Cardiolipin (CL) is an important component of the inner mitochondrial membrane where it constitutes about 20% of the total lipid composition. It is essential for the optimal function of numerous enzymes that are involved in mitochondrial energy metabolism (Wikipedia). Cardiolipin biosynthesis occurs mainly in the mitochondria, but there also exists an alternative synthesis route for CDP-diacylglycerol that takes place in the endoplasmic reticulum. This second route may supplement this pathway. All membrane-localized enzymes are coloured dark green in the image. First, dihydroxyacetone phosphate (or glycerone phosphate) from glycolysis is used by the cytosolic enzyme glycerol-3-phosphate dehydrogenase [NAD(+)] to synthesize sn-glycerol 3-phosphate. Second, the mitochondrial outer membrane enzyme glycerol-3-phosphate acyltransferase esterifies an acyl-group to the sn-1 position of sn-glycerol 3-phosphate to form 1-acyl-sn-glycerol 3-phosphate (lysophosphatidic acid or LPA). Third, the enzyme 1-acyl-sn-glycerol-3-phosphate acyltransferase converts LPA into phosphatidic acid (PA or 1,2-diacyl-sn-glycerol 3-phosphate) by esterifying an acyl-group to the sn-2 position of the glycerol backbone. PA is then transferred to the inner mitochondrial membrane to continue cardiolipin synthesis. Fourth, magnesium-dependent phosphatidate cytidylyltransferase catalyzes the conversion of PA into CDP-diacylglycerol. Fifth, CDP-diacylglycerol--glycerol-3-phosphate 3-phosphatidyltransferase synthesizes phosphatidylglycerophosphate (PGP). Sixth, phosphatidylglycerophosphatase and protein-tyrosine phosphatase dephosphorylates PGP to form phosphatidylglycerol (PG). Last, cardiolipin synthase catalyzes the synthesis of cardiolipin by transferring a phosphatidyl group from a second CDP-diacylglycerol to PG. It requires a divalent metal cation cofactor.

## References
PMID 15057822, PMID 22673903, PMID 15489334, PMID 15632090